One subsystem of Path2Models BMID000000141427, a genome-scale metabolic model of Chlorobium tepidum (strain ATCC 49652 / DSM 12025 / TLS): 24 reactions and 45 genes.
The model assigns no subsystems; reactions are grouped by the KEGG pathway of their KEGG reaction, so a group may be only a fragment of its pathway. Arrows are two-way because the pipeline did not curate directions.

reaction | equation | compartment | EC | gene rule | PMID
Succinate:CoA ligase (ADP-forming) | ADP + phosphate + succinyl-CoA(5-) <=> CoA + succinate(2-) + ATP | intracellular | 6.2.1.4, 6.2.1.5 | CT0269 or CT0380 | -
Succinate:(acceptor) oxidoreductase | H(+) + succinate(2-) + FAD <=> H(+) + FADH2 + fumarate(2-) | intracellular | 1.3.5.1, 1.3.99.1 | CT2040 or CT2041 or CT2042 or CT2266 or CT2267 or CT2268 | -
(S)-malate hydro-lyase (fumarate-forming) | H2O + fumarate(2-) <=> (S)-malate | intracellular | 4.2.1.2 | CT0833 or MetaCyc_GHN0_869_MONOMER | -
(S)-malate:NAD+ oxidoreductase | H(+) + NADH(2-) + oxaloacetate <=> NAD(+) + (S)-malate | intracellular | 1.1.1.299, 1.1.1.37, 1.1.1.38 | CT1507 or MetaCyc_GHN0_1546_MONOMER | -
succinyl-CoA:malate CoA-transferase | succinyl-CoA(5-) + (S)-malate <=> (S)-malyl-CoA + succinate(2-) | intracellular | 2.8.3.- | CT0269 or CT0380 | -
5-methyltetrahydrofolate:NAD+ oxidoreductase | H(+) + NADH(2-) + (6R)-5,10-methylenetetrahydrofolate <=> 5-methyltetrahydrofolate(2-) + NAD(+) | intracellular | 1.5.1.20 | CT1368 or MetaCyc_GHN0_1406_MONOMER | -
isocitrate hydro-lyase (cis-aconitate-forming) | H2O + cis-aconitate(3-) <=> isocitrate(3-) | intracellular | 4.2.1.3 | CT0543 | -
Isocitrate:NADP+ oxidoreductase (decarboxylating) | CO(2) + 2-oxoglutarate + NADPH <=> NADP(+) + isocitrate(3-) | intracellular | 1.1.1.42 | CT0351 | -
5,10-methylenetetrahydrofolate:NADP+ oxidoreductase | (6R)-5,10-methylenetetrahydrofolate + NADP(+) <=> (6R)-5,10-methenyltetrahydrofolate + NADPH | intracellular | 1.5.1.5 | CT0719 or MetaCyc_GHN0_745_MONOMER | -
5,10-Methenyltetrahydrofolate 5-hydrolase (decyclizing) | H2O + (6R)-5,10-methenyltetrahydrofolate <=> H(+) + 10-formyltetrahydrofolate(2-) | intracellular | 3.5.4.9, 6.3.4.3 | CT0719 or MetaCyc_GHN0_745_MONOMER | -
Formate:tetrahydrofolate ligase (ADP-forming) | ATP + formate + (6S)-5,6,7,8-tetrahydrofolate <=> 10-formyltetrahydrofolate(2-) + ADP + phosphate | intracellular | 3.5.4.9, 6.3.4.3 | CT0319 or CT0320 or CT1060 | -
citrate hydro-lyase (cis-aconitate-forming) | H2O + cis-aconitate(3-) <=> citrate | intracellular | 4.2.1.3, 4.2.1.4 | CT0543 or MetaCyc_GHN0_564_MONOMER | -
acetyl-CoA:oxaloacetate C-acetyltransferase [(pro-S)-carboxymethyl-forming, ADP-phosphorylating] | CoA + citrate + ATP <=> acetyl-CoA(4-) + oxaloacetate + ADP + phosphate | intracellular | 2.3.3.8, 4.1.3.6 | CT1088 or CT1089 or CT1834 | -
Acetate:CoA ligase (AMP-forming) | diphosphate(3-) + AMP + acetyl-CoA(4-) <=> CoA + acetate + ATP | intracellular | 6.2.1.1 | CT1652 or MetaCyc_GHN0_1691_MONOMER | -
ATP:acetate phosphotransferase | acetyl phosphate(2-) + ADP <=> acetate + ATP | intracellular | 2.7.2.1, 2.7.2.15 | CT1525 or MetaCyc_GHN0_1564_MONOMER | -
Acetyl-CoA:carbon-dioxide ligase (ADP-forming) | H(+) + malonyl-CoA(5-) + ADP + phosphate <=> acetyl-CoA(4-) + ATP + bicarbonate | intracellular | 6.4.1.2 | CT0157 or CT0158 or CT0161 or CT1555 | -
Pyruvate:carbon-dioxide ligase (ADP-forming) | pyruvate + ATP + bicarbonate <=> H(+) + oxaloacetate + ADP + phosphate | intracellular | 6.4.1.1 | CT0834 | -
phosphate:oxaloacetate carboxy-lyase (adding phosphate;phosphoenolpyruvate-forming) | H(+) + oxaloacetate + phosphate <=> CO(2) + H2O + phosphoenolpyruvate | intracellular | 4.1.1.31 | CT1640 or CT2232 | -
2-oxoglutarate:ferredoxin oxidoreductase (decarboxylating) | 2 H(+) + CO(2) + 2 reduced ferredoxin + succinyl-CoA(5-) <=> CoA + 2 oxidized ferredoxin + 2-oxoglutarate | intracellular | 1.2.7.3 | CT0162 or CT0163 or CT1298 or CT1961 | -
pyruvate:ferredoxin 2-oxidoreductase (CoA-acetylating) | H(+) + CO(2) + reduced ferredoxin + acetyl-CoA(4-) <=> CoA + oxidized ferredoxin + pyruvate | intracellular | 1.2.7.-, 1.2.7.1 | CT1628 or CT1298 or CT1961 | -
ATP:pyruvate,phosphate phosphotransferase | pyruvate + ATP + phosphate <=> H(+) + diphosphate(3-) + AMP + phosphoenolpyruvate | intracellular | 2.7.9.1 | CT1682 or MetaCyc_GHN0_1721_MONOMER | -
ATP:pyruvate,water phosphotransferase | H2O + pyruvate + ATP <=> 2 H(+) + AMP + phosphoenolpyruvate + phosphate | intracellular | 2.7.9.2 | MetaCyc_GHN0_1721_MONOMER | -
acetyl-CoA:phosphate acetyltransferase | CoA + acetyl phosphate(2-) <=> acetyl-CoA(4-) + phosphate | intracellular | 2.3.1.8 | MetaCyc_GHN0_1122_MONOMER | -
(R)-Methylmalonyl-CoA CoA-carbonylmutase | succinyl-CoA(5-) <=> (R)-methylmalonyl-CoA(5-) | intracellular | 5.4.99.2 | CT0799 | -

Subsystem: Carbon fixation pathways in prokaryotes